Cardiolipin Biosynthesis CL(22:5(7Z,10Z,13Z,16Z,19Z)/14:0/18:2(9Z,12Z)/20:2(11Z,14Z)) (SMP0229817)

Organism: Homo sapiens
Category: Metabolite Pathway / Metabolic

Description
Cardiolipin (CL) is an important component of the inner mitochondrial membrane where it constitutes about 20% of the total lipid composition. It is essential for the optimal function of numerous enzymes that are involved in mitochondrial energy metabolism (Wikipedia). Cardiolipin biosynthesis occurs mainly in the mitochondria, but there also exists an alternative synthesis route for CDP-diacylglycerol that takes place in the endoplasmic reticulum. This second route may supplement this pathway. All membrane-localized enzymes are coloured dark green in the image. First, dihydroxyacetone phosphate (or glycerone phosphate) from glycolysis is used by the cytosolic enzyme glycerol-3-phosphate dehydrogenase [NAD(+)] to synthesize sn-glycerol 3-phosphate. Second, the mitochondrial outer membrane enzyme glycerol-3-phosphate acyltransferase esterifies an acyl-group to the sn-1 position of sn-glycerol 3-phosphate to form 1-acyl-sn-glycerol 3-phosphate (lysophosphatidic acid or LPA). Third, the enzyme 1-acyl-sn-glycerol-3-phosphate acyltransferase converts LPA into phosphatidic acid (PA or 1,2-diacyl-sn-glycerol 3-phosphate) by esterifying an acyl-group to the sn-2 position of the glycerol backbone. PA is then transferred to the inner mitochondrial membrane to continue cardiolipin synthesis. Fourth, magnesium-dependent phosphatidate cytidylyltransferase catalyzes the conversion of PA into CDP-diacylglycerol. Fifth, CDP-diacylglycerol--glycerol-3-phosphate 3-phosphatidyltransferase synthesizes phosphatidylglycerophosphate (PGP). Sixth, phosphatidylglycerophosphatase and protein-tyrosine phosphatase dephosphorylates PGP to form phosphatidylglycerol (PG). Last, cardiolipin synthase catalyzes the synthesis of cardiolipin by transferring a phosphatidyl group from a second CDP-diacylglycerol to PG. It requires a divalent metal cation cofactor.

Proteins
Glycerol-3-phosphate dehydrogenase [NAD(+)], cytoplasmic (GPD1, P21695); 1-Acyl-sn-glycerol-3-phosphate acyltransferase epsilon (AGPAT5, Q9NUQ2); Phosphatidate cytidylyltransferase 2 (CDS2, O95674); CDP-diacylglycerol--glycerol-3-phosphate 3-phosphatidyltransferase, mitochondrial (PGS1, Q32NB8); Phosphatidylglycerophosphatase and protein-tyrosine phosphatase 1 (PTPMT1, Q8WUK0); Cardiolipin synthase (CRLS1, Q9UJA2); Glycerol-3-phosphate acyltransferase

Genes in the diagram
GPAM

Metabolites
Clupanodonoyl-CoA; Coenzyme A; Cytidine monophosphate; Cytidine triphosphate; Dihydroxyacetone phosphate; Glycerol 3-phosphate; Hydrogen Ion; LysoPA(22:5(7Z,10Z,13Z,16Z,19Z)/0:0); NAD; NADH; PA(22:5(7Z,10Z,13Z,16Z,19Z)/14:0); PG(16:0/16:0); Phosphate; Pyrophosphate; Tetradecanoyl-CoA ; Water

Reactions among these elements
1. Dihydroxyacetone phosphate + NADH => Glycerol 3-phosphate + NAD; catalysed by Glycerol-3-phosphate dehydrogenase [NAD(+)], cytoplasmic (GPD1)
2. Clupanodonoyl-CoA + Glycerol 3-phosphate => Coenzyme A + LysoPA(22:5(7Z,10Z,13Z,16Z,19Z)/0:0); catalysed by Glycerol-3-phosphate acyltransferase (GPAM)

References
PMID 16678169, PMID 21173190, PMID 22409430, PMID 18238778, PMID 16460752, PMID 24549054, PMID 7772607, PMID 14702039, PMID 17974005